One subsystem of Genome-scale model of Yarrowia lipolytica W29 (yhong075-sketch/iyali26_gem), a genome-scale metabolic model of Yarrowia lipolytica: 32 reactions and 26 genes.

- H2O + oxygen + aminoacetone → ammonium + hydrogen peroxide + methylglyoxal + H+_p+1 in the cytoplasm. Aminoacetone:oxygen oxidoreductase(deaminating)(flavin-containing) (EC 1.4.3.4, 1.4.3.21, 1.4.3.6), encoded by YALI1_A16422g.
- H+_p+1 + NADPH + 4-phospho-L-aspartate → phosphate + NADP(+)_C21H28N7O17P3 + L-aspartate 4-semialdehyde in the cytoplasm. aspartate-semialdehyde dehydrogenase (EC 1.2.1.11), encoded by YALI1_D16809g.
- H+_p+1 + NADPH + L-aspartate 4-semialdehyde → NADP(+)_C21H28N7O17P3 + L-homoserine in the cytoplasm. homoserine dehydrogenase (NADP) (EC 1.1.1.3), encoded by YALI1_D01188g.
- NADP(+)_C21H28N7O17P3 + L-allothreonine ⇌ H+_p+1 + NADPH + L-2-amino-3-oxobutanoate in the cytoplasm. L-allo-threonine dehydrogenase (EC 1.1.1.381), encoded by YALI1_C09773g.
- H2O + 3-phospho-serine + 2 H+_p+1 → phosphate + L-serine in the cytoplasm. phosphoserine phosphatase (L-serine) (EC 3.1.3.3), encoded by YALI1_B26749g.
- L-homocysteine + L-serine → H2O + L-cystathionine in the cytoplasm. cystathionine beta-synthase (EC 4.2.1.22), encoded by COBRAProtein253.
- H2O + L-cystathionine → ammonium + 2-oxobutanoate + L-cysteine in the cytoplasm. cystathionine g-lyase (EC 4.4.1.1, 4.4.1.13), encoded by YALI1_D00614g or YALI1_F08705g.
- L-serine + THF ⇌ H2O + 5,10-methylenetetrahydrofolate + L-glycine in the cytoplasm. glycine hydroxymethyltransferase (EC 2.1.2.1), encoded by YALI1_D28569g or YALI1_E19557g.
- glyoxylate + L-serine ⇌ L-glycine + hydroxypyruvate in the cytoplasm. L-Serine:glyoxylate aminotransferase (EC 2.6.1.45, 2.6.1.44), encoded by YALI1_E19852g.
- pyruvate + L-serine ⇌ L-alanine + hydroxypyruvate in the cytoplasm. L-Serine:pyruvate aminotransferase (EC 2.6.1.51, 2.6.1.44), encoded by YALI1_E19852g.
- hydroxypyruvate ⇌ Glycerate in the cytoplasm. glyoxylate/hydroxypyruvate reductase, encoded by COBRAProtein996.
- H2O + oxygen + L-glycine → ammonium + glyoxylate + hydrogen peroxide in the cytoplasm. glycine:oxygen oxidoreductase;Aminoacetic acid:oxygen oxidoreductase, encoded by YALI1_F39058g.
- L-serine → pyruvate + ammonium in the cytoplasm. L-serine deaminase (EC 4.3.1.19, 4.2.1.22, 4.3.1.15, 4.3.1.17, 4.2.3.1, 4.1.99.1, 4.2.1.13), encoded by COBRAProtein470.
- NADP(+)_C21H28N7O17P3 + L-serine → 2 H+_p+1 + NADPH + L-alpha-formylglycine in the cytoplasm. L-serine dehydrogenase (EC 1.1.1.276), encoded by YALI1_C09773g.
- L-glutamate + 3-phospho-hydroxypyruvate + H+_p+1 → 2-oxoglutarate + 3-phospho-serine in the cytoplasm. phosphoserine transaminase (EC 2.6.1.52), encoded by YALI1_F09598g.
- L-serine ⇌ D-serine in the cytoplasm. serine racemase (EC 5.1.1.18, 5.1.1.1, 5.1.1.10), encoded by YALI1_B25395g.
- CoA + L-2-amino-3-oxobutanoate → acetyl-CoA + L-glycine in the cytoplasm. glycine C-acetyltransferase (EC 2.3.1.29, 2.3.1.37), no gene assigned.
- ATP + L-homoserine → ADP + O-phospho-L-homoserine in the cytoplasm. homoserine kinase (EC 2.7.1.39), encoded by YALI1_F17962g.
- H2O + O-phospho-L-homoserine → phosphate + L-threonine in the cytoplasm. threonine synthase (EC 4.2.3.1), encoded by YALI1_F30459g.
- L-threonine → ammonium + 2-oxobutanoate in the cytoplasm. L-threonine deaminase (EC 4.3.1.19, 4.3.1.17), encoded by COBRAProtein470.
- L-threonine → acetaldehyde + L-glycine in the cytoplasm. threonine aldolase (EC 4.1.2.5, 2.1.2.1, 4.1.2.48), encoded by COBRAProtein461.
- ATP + L-aspartate → ADP + 4-phospho-L-aspartate in the cytoplasm. aspartate kinase (EC 2.7.2.4), encoded by YALI1_D14532g.
- THF + L-serine → H2O + 5,10-methylenetetrahydrofolate + L-glycine in the mitochondria. glycine hydroxymethyltransferase (EC 2.1.2.1), encoded by YALI1_D28569g or YALI1_E19557g.
- L-glycine + lipoamide → CO2 + S(8)-aminomethyldihydrolipoamide in the mitochondria. glycine-cleavage complex (lipoamide) (EC 1.8.1.4, 2.1.2.10), encoded by COBRAProtein387 and YALI1_F04082g and YALI1_D26360g and COBRAProtein385.
- THF + S(8)-aminomethyldihydrolipoamide → 5,10-methylenetetrahydrofolate + ammonium + dihydrolipoamide in the mitochondria. glycine-cleavage system (lipoamide) (EC 1.8.1.4, 2.1.2.10), encoded by COBRAProtein387 and YALI1_F04082g and YALI1_D26360g and COBRAProtein385.
- NAD + dihydrolipoamide → NADH + lipoamide in the mitochondria. glycine-cleavage complex (lipoamide) (EC 1.8.1.4, 2.1.2.10), encoded by COBRAProtein387 and YALI1_F04082g and YALI1_D26360g and COBRAProtein385.
- H+_p+1 + L-glycine + lipoylprotein → CO2 + S(8)-aminomethyldihydrolipoylprotein in the mitochondria. glycine-cleavage complex (lipoylprotein) (EC 1.4.4.2), encoded by COBRAProtein385.
- THF + S(8)-aminomethyldihydrolipoylprotein → 5,10-methylenetetrahydrofolate + ammonium + dihydrolipoylprotein in the mitochondria. glycine-cleavage complex (lipoylprotein) (EC 2.1.2.10), encoded by YALI1_F04082g.
- NAD + dihydrolipoylprotein → H+_p+1 + NADH + lipoylprotein in the mitochondria. glycine-cleavage complex (lipoylprotein) (EC 1.8.1.4), encoded by YALI1_D26360g.
- L-allothreonine → acetaldehyde + L-glycine in the cytoplasm. L-allo-threonine aldolase (EC 4.1.2.5, 2.1.2.1, 4.1.2.48, 4.1.2.49), encoded by COBRAProtein461.
- L-threonine → 2-oxobutanoate + ammonium in the mitochondria. L-threonine deaminase (EC 4.3.1.19), encoded by YALI1_D03047g.
- NAD + 3-phosphoglycerate → NADH + 3-phospho-hydroxypyruvate in the cytoplasm. phosphoglycerate dehydrogenase (EC 1.1.1.95, 1.1.1.399), encoded by YALI1_F13505g.

Subsystem: Glycine, serine and threonine metabolism